# Metabolic pathways - Peromyscus leucopus (white-footed mouse) (part 8 of 15)
KEGG pathway pleu01100
Organism: Peromyscus leucopus (white-footed mouse) (Eukaryotes > Animals > Mammals > Rodents)
Genes are placed on KEGG's reference pathway by orthology. The organism may not use every step.

## Further reactions
* Retinoate <=> all-trans-4-Hydroxyretinoic acid. Retinoate + [Reduced NADPH---hemoprotein reductase] + Oxygen <=> all-trans-4-Hydroxyretinoic acid + [Oxidized NADPH---hemoprotein reductase] + H2O (R08392, EC 1.14.14.1, 1.14.14.-). Catalysed by cytochrome P450 family 1 subfamily A1: 114690337; cytochrome P450 family 1 subfamily A2: 114690345; cytochrome P450 family 2 subfamily B: 114681539, 114681540, 114685303, 114685307, 114685311, 114709908; cytochrome P450 family 2 subfamily C: 114687277, 114687280, 114702468, 114702470, 114706456, 114706863, 114706876, 114706883, 114706891, 114706892; cytochrome P450 family 2 subfamily S1: 114685310; cytochrome P450 family 2 subfamily W1: 114682220; cytochrome P450 family 3 subfamily A: 114684379, 114684384, 114684395, 114685030, 114685037, 114687273, 114687275, 114687326, 114687328, 114687403, 114687726, 114688299, 114688300, 114689169, 114689336, 119087101; cytochrome P450 family 26 subfamily A: 114702453; cytochrome P450 family 26 subfamily B: 114683735; cytochrome P450 family 26 subfamily C: 114702451; cytochrome P450 family 2 subfamily C18: 114689432.
* Retinal <=> Retinoate. Retinal + Oxygen + H2O <=> Retinoate + Hydrogen peroxide (R02125, EC 1.2.3.1). Catalysed by aldehyde oxidase: 114704265, 114704588, 114704606, 114704613.
* Links Retinol and Retinyl ester. Acyl-CoA + Retinol <=> CoA + Retinyl ester (R02366, EC 2.3.1.76). Catalysed by diacylglycerol O-acyltransferase 1: Dgat1; diacylglycerol O-acyltransferase 2-like protein 4: Awat2.
* Links Retinyl ester and 11-cis-Retinol. Retinyl ester + H2O <=> 11-cis-Retinol + Fatty acid (R08388, EC 3.1.1.64). Catalysed by retinoid isomerohydrolase / lutein isomerase: Rpe65 (114707607).
* 11-cis-Retinol <=> 11-cis-Retinyl palmitate. Palmitoyl-CoA + 11-cis-Retinol <=> CoA + 11-cis-Retinyl palmitate (R08381, EC 2.3.1.76). Catalysed by diacylglycerol O-acyltransferase 1: Dgat1.
* 11-cis-Retinol <=> 11-cis-Retinyl palmitate. Palmitoylphosphatidylcholine + 11-cis-Retinol <=> 11-cis-Retinyl palmitate + 2-Acyl-sn-glycero-3-phosphocholine (R08389, EC 2.3.1.135). Catalysed by phosphatidylcholine-retinol O-acyltransferase: Lrat (114682940).
* Retinol <=> Retinal. Retinol + NADP+ <=> Retinal + NADPH + H+ (R08379, EC 1.1.1.300, 1.1.1.-). Catalysed by short-chain dehydrogenase/reductase 3: Dhrs3 (114685519); dehydrogenase/reductase SDR family member 4: 114708717; retinol dehydrogenase 8: Rdh8 (114695299); retinol dehydrogenase 10: Rdh10 (114690120); retinol dehydrogenase 11: Rdh11 (114697773); retinol dehydrogenase 12: Rdh12 (114697775); retinol dehydrogenase 13: 114688722.
* Links Retinol and Retinyl ester. Phosphatidylcholine + Retinol <=> 2-Acyl-sn-glycero-3-phosphocholine + Retinyl ester (R08387, EC 2.3.1.135). Catalysed by phosphatidylcholine-retinol O-acyltransferase: Lrat.
* CoA <=> Acyl-carrier protein. CoA + Apo-[acyl-carrier protein] <=> Adenosine 3',5'-bisphosphate + Acyl-carrier protein (R01625, EC 2.7.8.-). Catalysed by 4'-phosphopantetheinyl transferase: Aasdhppt (114709274).
* Pantetheine 4'-phosphate <=> Dephospho-CoA. Dephospho-CoA + H2O <=> Pantetheine 4'-phosphate + AMP (R03036, EC 3.6.1.9). Catalysed by ectonucleotide pyrophosphatase/phosphodiesterase family member 1/3: Enpp3 (114698624), Enpp1 (114698625).
* Acetyl-CoA <=> Malonyl-CoA. Malonyl-CoA <=> Acetyl-CoA + CO2 (R00233, EC 4.1.1.9). Catalysed by malonyl-CoA decarboxylase: Mlycd (114697464).
* Malonyl-CoA <=> Very-long-chain 3-oxoacyl-CoA. Very-long-chain acyl-CoA + Malonyl-CoA <=> Very-long-chain 3-oxoacyl-CoA + CO2 + CoA (R10825, EC 2.3.1.199). Catalysed by elongation of very long chain fatty acids protein 6: Elovl6; elongation of very long chain fatty acids protein 2: Elovl2 (114692106); elongation of very long chain fatty acids protein 5: Elovl5 (114685257); elongation of very long chain fatty acids protein 1: Elovl1 (114709353); elongation of very long chain fatty acids protein 3: 114696713, 114708115; elongation of very long chain fatty acids protein 4: Elovl4 (114697277); elongation of very long chain fatty acids protein 7: Elovl7 (114703478).
* Acetoacetyl-CoA <=> Acetoacetate. Succinyl-CoA + Acetoacetate <=> Succinate + Acetoacetyl-CoA (R00410, EC 2.8.3.5). Catalysed by 3-oxoacid CoA-transferase: Oxct2 (114681159), 114681164, Oxct1 (114697332).
* Acetoacetyl-CoA <=> Acetoacetate. ATP + Acetoacetate + CoA <=> AMP + Diphosphate + Acetoacetyl-CoA (R01357, EC 6.2.1.16). Catalysed by acetoacetyl-CoA synthetase: Aacs (114710200).
* Cholesterol <=> Cholesterol sulfate. Cholesterol + Sulfate <=> Cholesterol sulfate + H2O (R08941, EC 3.1.6.2). Catalysed by steryl-sulfatase: 114689076, 114689427.
* Cholesterol <=> Cholesterol sulfate. Cholesterol + 3'-Phosphoadenylyl sulfate <=> Cholesterol sulfate + Adenosine 3',5'-bisphosphate (R08977, EC 2.8.2.2). Catalysed by alcohol sulfotransferase: Sult2b1 (114684722).
* 3alpha,7alpha-Dihydroxy-5beta-cholestane <=> 3alpha,7alpha,12alpha-Trihydroxy-5beta-cholestane. 3alpha,7alpha-Dihydroxy-5beta-cholestane + [Reduced NADPH---hemoprotein reductase] + Oxygen <=> 3alpha,7alpha,12alpha-Trihydroxy-5beta-cholestane + [Oxidized NADPH---hemoprotein reductase] + H2O (R07204, EC 1.14.14.139). Catalysed by sterol 12-alpha-hydroxylase: 114707690.
* Chenodeoxycholoyl-CoA <=> Chenodeoxycholate. Chenodeoxycholoyl-CoA + AMP + Diphosphate <=> Chenodeoxycholate + CoA + ATP (R08743, EC 6.2.1.7). Catalysed by solute carrier family 27 (fatty acid transporter), member 5: Slc27a5.
* Episterol <=> 5,7,24(28)-Ergostatrienol. Episterol + 2 Ferrocytochrome b5 + Oxygen + 2 H+ <=> 5,7,24(28)-Ergostatrienol + 2 Ferricytochrome b5 + 2 H2O (R07505). Catalysed by Delta7-sterol 5-desaturase: Sc5d.
* 24-Methylenecholesterol <=> 24-epi-Campesterol. 24-Methylenecholesterol + NADPH + H+ <=> 24-epi-Campesterol + NADP+ (R11096, EC 1.3.1.-). Catalysed by Delta24-sterol reductase: Dhcr24.
* beta-Alanine <=> beta-Alanyl-L-lysine. ATP + L-Lysine + beta-Alanine <=> ADP + Orthophosphate + beta-Alanyl-L-lysine (R00910, EC 6.3.2.11). Catalysed by carnosine synthase: Carns1 (114685990).
* beta-Alanine <=> Carnosine. ATP + L-Histidine + beta-Alanine <=> ADP + Orthophosphate + Carnosine (R01164, EC 6.3.2.11). Catalysed by carnosine synthase: Carns1.
* Carnosine <=> beta-Alanyl-N(pi)-methyl-L-histidine. S-Adenosyl-L-methionine + Carnosine <=> S-Adenosyl-L-homocysteine + beta-Alanyl-N(pi)-methyl-L-histidine (R02144, EC 2.1.1.22). Catalysed by carnosine N-methyltransferase: Carnmt1 (114696923).
* beta-Alanine <=> Carnosine. Carnosine + H2O <=> beta-Alanine + L-Histidine (R01166, EC 3.4.13.18, 3.4.13.20). Catalysed by beta-Ala-His dipeptidase: Cndp1 (114696268); cytosolic nonspecific dipeptidase: Cndp2 (114696266).
* beta-Alanine + N(pi)-Methyl-L-histidine <=> beta-Alanyl-N(pi)-methyl-L-histidine. ATP + N(pi)-Methyl-L-histidine + beta-Alanine <=> ADP + Orthophosphate + beta-Alanyl-N(pi)-methyl-L-histidine (R03286, EC 6.3.2.11). Catalysed by carnosine synthase: Carns1.
* beta-Alanine + N(pi)-Methyl-L-histidine <=> beta-Alanyl-N(pi)-methyl-L-histidine. beta-Alanyl-N(pi)-methyl-L-histidine + H2O <=> beta-Alanine + N(pi)-Methyl-L-histidine (R03288, EC 3.4.13.20). Catalysed by beta-Ala-His dipeptidase: Cndp1.
* 3-Oxopropanoate <=> beta-Alanine. beta-Alanine + 2-Oxoglutarate <=> 3-Oxopropanoate + L-Glutamate (R00908, EC 2.6.1.19). Catalysed by 4-aminobutyrate aminotransferase / (S)-3-amino-2-methylpropionate transaminase: Abat.
* Propanoyl-CoA <=> (S)-Methylmalonyl-CoA. (S)-Methylmalonyl-CoA <=> Propanoyl-CoA + CO2 (R00923, EC 4.1.1.-). Catalysed by ethylmalonyl-CoA/methylmalonyl-CoA decarboxylase: Echdc1 (114692524).
* Methylmalonate <=> (R)-Methylmalonyl-CoA. Methylmalonate + CoA + ATP <=> (R)-Methylmalonyl-CoA + AMP + Diphosphate (R03383, EC 6.2.1.-). Catalysed by malonyl-CoA/methylmalonyl-CoA synthetase: Acsf3 (114700982).
* Propanoyl-CoA <=> 2-Methylacetoacetyl-CoA. Propanoyl-CoA + Acetyl-CoA <=> CoA + 2-Methylacetoacetyl-CoA (R00927, EC 2.3.1.16). Catalysed by acetyl-CoA acyltransferase 2: Acaa2; acetyl-CoA acyltransferase: 114688599, Hadhb; acetyl-CoA acyltransferase 1: 114682502, 114682509.
* Propanoyl-CoA <=> Enzyme N6-(S-propyldihydrolipoyl)lysine. Propanoyl-CoA + Enzyme N6-(dihydrolipoyl)lysine <=> CoA + Enzyme N6-(S-propyldihydrolipoyl)lysine (R10998, EC 2.3.1.168). Catalysed by 2-oxoisovalerate dehydrogenase E2 component (dihydrolipoyl transacylase): Dbt.
* 2,5-Dichloro-4-oxohex-2-enedioate <=> 2,5-Dichloro-carboxymethylenebut-2-en-4-olide. 2,5-Dichloro-carboxymethylenebut-2-en-4-olide + H2O <=> 2,5-Dichloro-4-oxohex-2-enedioate (R06835, EC 3.1.1.45). Catalysed by carboxymethylenebutenolidase: Cmbl (114701841).
* L-Glutamate <=> L-Glutamine. L-Glutamine + H2O <=> L-Glutamate + Ammonia (R00256, EC 3.5.1.2, 6.3.5.5). Catalysed by glutaminase: Gls2 (114681744), Gls (114705044); carbamoyl-phosphate synthase / aspartate carbamoyltransferase / dihydroorotase: Cad.
* 2-Oxoglutaramate <=> 2-Oxoglutarate. 2-Oxoglutaramate + H2O <=> 2-Oxoglutarate + Ammonia (R00269, EC 3.5.1.3). Catalysed by omega-amidase: Nit2 (114691937).
* L-Glutamate <=> (S)-1-Pyrroline-5-carboxylate. (S)-1-Pyrroline-5-carboxylate + NAD+ + 2 H2O <=> L-Glutamate + NADH + H+ (R00707, EC 1.2.1.88). Catalysed by 1-pyrroline-5-carboxylate dehydrogenase: Aldh4a1.
* 2-Oxoglutarate <=> L-Glutamate. L-Glutamate + NAD+ + H2O <=> 2-Oxoglutarate + Ammonia + NADH + H+ (R00243, EC 1.4.1.3). Catalysed by glutamate dehydrogenase (NAD(P)+): Glud1.
* Glycine + 2-Oxoglutarate <=> Glyoxylate + L-Glutamate. Glycine + H2O + Oxygen <=> Glyoxylate + Ammonia + Hydrogen peroxide (R00366, EC 1.4.3.3). Catalysed by D-amino-acid oxidase: Dao (114686975).
* Glyoxylate <=> Glycolate. Glycolate + NADP+ <=> Glyoxylate + NADPH + H+ (R00465, EC 1.1.1.79). Catalysed by glyoxylate/hydroxypyruvate reductase: Grhpr.
* Glyoxylate <=> (4R)-4-Hydroxy-2-oxoglutarate. (4R)-4-Hydroxy-2-oxoglutarate <=> Pyruvate + Glyoxylate (R00471, EC 4.1.3.16). Catalysed by 4-hydroxy-2-oxoglutarate aldolase: Hoga1 (114706886).
* (4R)-4-Hydroxy-2-oxoglutarate <=> L-erythro-4-Hydroxyglutamate. L-erythro-4-Hydroxyglutamate + 2-Oxoglutarate <=> (4R)-4-Hydroxy-2-oxoglutarate + L-Glutamate (R05052, EC 2.6.1.1). Catalysed by aspartate aminotransferase, cytoplasmic: Got1l1, Got1; aspartate aminotransferase, mitochondrial: Got2.
* L-erythro-4-Hydroxyglutamate <=> L-1-Pyrroline-3-hydroxy-5-carboxylate. L-1-Pyrroline-3-hydroxy-5-carboxylate + NAD+ + 2 H2O <=> L-erythro-4-Hydroxyglutamate + NADH + H+ (R04444, EC 1.2.1.88). Catalysed by 1-pyrroline-5-carboxylate dehydrogenase: Aldh4a1.
* L-erythro-4-Hydroxyglutamate <=> L-1-Pyrroline-3-hydroxy-5-carboxylate. L-1-Pyrroline-3-hydroxy-5-carboxylate + NADP+ + 2 H2O <=> L-erythro-4-Hydroxyglutamate + NADPH + H+ (R04445, EC 1.2.1.88). Catalysed by 1-pyrroline-5-carboxylate dehydrogenase: Aldh4a1.
* L-erythro-4-Hydroxyglutamate <=> L-4-Hydroxyglutamate semialdehyde. L-erythro-4-Hydroxyglutamate + NADH + H+ <=> L-4-Hydroxyglutamate semialdehyde + NAD+ + H2O (R05051, EC 1.2.1.88). Catalysed by 1-pyrroline-5-carboxylate dehydrogenase: Aldh4a1.
* L-Serine + Glyoxylate <=> Glycine + Hydroxypyruvate. L-Serine + Pyruvate <=> Hydroxypyruvate + L-Alanine (R00585, EC 2.6.1.51). Catalysed by alanine-glyoxylate transaminase / serine-glyoxylate transaminase / serine-pyruvate transaminase: Agxt.
* Pyridoxine <=> Pyridoxine phosphate. ATP + Pyridoxine <=> ADP + Pyridoxine phosphate (R01909, EC 2.7.1.35). Catalysed by pyridoxine kinase: Pdxk (114686644), 114686649.
* Pyridoxine <=> Pyridoxine phosphate. Pyridoxine + Orthophosphate <=> Pyridoxine phosphate + H2O (R01911, EC 3.1.3.74). Catalysed by pyridoxal phosphatase: Pdxp (114694241); pyridoxal phosphate phosphatase PHOSPHO2: Phospho2 (114701801).
* Hydroxypyruvate <=> 2-Hydroxy-3-oxopropanoate (R01394, EC 5.3.1.22). Catalysed by hydroxypyruvate isomerase: Hyi (114709356).
* Glycine <=> L-2-Amino-3-oxobutanoic acid. Acetyl-CoA + Glycine <=> CoA + L-2-Amino-3-oxobutanoic acid (R00371, EC 2.3.1.29). Catalysed by glycine C-acetyltransferase: Gcat (114694246).
* Glycine <=> L-Threonine. L-Threonine <=> Glycine + Acetaldehyde (R00751, EC 4.1.2.48). Catalysed by threonine aldolase: 114708941.
* L-Threonine <=> L-2-Amino-3-oxobutanoic acid. L-Threonine + NAD+ <=> L-2-Amino-3-oxobutanoic acid + NADH + H+ (R01465, EC 1.1.1.103). Catalysed by threonine 3-dehydrogenase: 114703375.
* L-Aspartate <=> N-Acetyl-L-aspartate. Acetyl-CoA + L-Aspartate <=> CoA + N-Acetyl-L-aspartate (R00487, EC 2.3.1.17). Catalysed by aspartate N-acetyltransferase: Aspnat (114694065).
* L-Aspartate <=> N-Acetyl-L-aspartate. N-Acetyl-L-aspartate + H2O <=> Acetate + L-Aspartate (R00488, EC 3.5.1.15). Catalysed by aspartoacylase: Aspa (114706324).
* D-Aspartate <=> Oxaloacetate. D-Aspartate + H2O + Oxygen <=> Oxaloacetate + Ammonia + Hydrogen peroxide (R00359, EC 1.4.3.1). Catalysed by D-aspartate oxidase: Ddo (114707515).
* Acetate <=> Acetyl-CoA. Acetyl-CoA + H2O <=> CoA + Acetate (R00227, EC 3.1.2.1). Catalysed by acetyl-CoA hydrolase: Acot12 (114708044).
* Acetate <=> Acetyl adenylate. ATP + Acetate <=> Diphosphate + Acetyl adenylate (R00316, EC 6.2.1.1). Catalysed by acetyl-CoA synthetase: Acss2, Acss1.
* Acetyl adenylate <=> Acetyl-CoA. Acetyl adenylate + CoA <=> AMP + Acetyl-CoA (R00236, EC 6.2.1.1). Catalysed by acetyl-CoA synthetase: Acss2, Acss1.
* Acetaldehyde <=> Acetate. Acetaldehyde + NAD+ + H2O <=> Acetate + NADH + H+ (R00710, EC 1.2.1.3). Catalysed by aldehyde dehydrogenase (NAD+): Aldh2, Aldh3a2, Aldh1b1, Aldh16a1; aldehyde dehydrogenase family 9 member A1: Aldh9a1, 114694603, 114695271; aldehyde dehydrogenase family 7 member A1: Aldh7a1.
* Acetaldehyde <=> Acetate. Acetaldehyde + NADP+ + H2O <=> Acetate + NADPH + H+ (R00711, EC 1.2.1.5). Catalysed by aldehyde dehydrogenase (NAD(P)+): Aldh3a1, Aldh3b1, 114695284, 114695306.
* Pyruvate <=> (R)-Lactate. (R)-Lactate + 2 Ferricytochrome c <=> Pyruvate + 2 Ferrocytochrome c + 2 H+ (R00197, EC 1.1.2.4). Catalysed by D-lactate dehydrogenase (cytochrome): Ldhd (114709114).
* Acetyl phosphate <=> Acetate. Acetyl phosphate + H2O <=> Acetate + Orthophosphate (R00317, EC 3.6.1.7). Catalysed by acylphosphatase: Acyp1 (114698853), Acyp2 (114708331).
* Pyruvate <=> Acetyl-CoA. Pyruvate + CoA + NAD+ <=> Acetyl-CoA + CO2 + NADH + H+ (R00209, EC 1.2.1.104). Catalysed by pyruvate dehydrogenase E1 component subunit alpha: 114683779, Pdha1 (114695795); pyruvate dehydrogenase E1 component subunit beta: Pdhb (114680730); dihydrolipoyl dehydrogenase: Dld; pyruvate dehydrogenase E2 component (dihydrolipoyllysine-residue acetyltransferase): Dlat (114690249).
* Pyruvate <=> (S)-Lactate. (S)-Lactate + NAD+ <=> Pyruvate + NADH + H+ (R00703, EC 1.1.1.27). Catalysed by L-lactate dehydrogenase: 114685644, 114685648, 114685649, 114697278, Ldhb (114700286).
* Pyruvate <=> L-Cysteine. L-Cysteine + H2O <=> Hydrogen sulfide + Pyruvate + Ammonia (R00782, EC 4.4.1.1, 4.4.1.13). Catalysed by kynurenine---oxoglutarate transaminase / cysteine-S-conjugate beta-lyase / glutamine---phenylpyruvate transaminase: Kyat3, Kyat1, 114709784; cystathionine gamma-lyase: Cth.
* L-Cystine <=> Thiocysteine. L-Cystine + H2O <=> Pyruvate + Ammonia + Thiocysteine (R02408, EC 4.4.1.1, 4.4.1.13). Catalysed by kynurenine---oxoglutarate transaminase / cysteine-S-conjugate beta-lyase / glutamine---phenylpyruvate transaminase: Kyat3, Kyat1, 114709784; cystathionine gamma-lyase: Cth.
* L-Cysteate <=> 3-Sulfopyruvate. L-Cysteate + 2-Oxoglutarate <=> 3-Sulfopyruvate + L-Glutamate (R02433, EC 2.6.1.1). Catalysed by aspartate aminotransferase, cytoplasmic: Got1l1, Got1; aspartate aminotransferase, mitochondrial: Got2.
* Pyruvate <=> Mercaptopyruvate. Mercaptopyruvate + Thioredoxin <=> Hydrogen sulfide + Pyruvate + Thioredoxin disulfide (R03105, EC 2.8.1.2). Catalysed by thiosulfate/3-mercaptopyruvate sulfurtransferase: Mpst (114694225), Tst (114694226).
* Mercaptopyruvate <=> L-Cysteine. L-Cysteine + 2-Oxoglutarate <=> Mercaptopyruvate + L-Glutamate (R00895, EC 2.6.1.3). Catalysed by cysteine transaminase: Cisd1 (114698544).
* 3-Sulfinylpyruvate <=> 3-Sulfino-L-alanine. 3-Sulfino-L-alanine + 2-Oxoglutarate <=> 3-Sulfinylpyruvate + L-Glutamate (R02619, EC 2.6.1.1). Catalysed by aspartate aminotransferase, cytoplasmic: Got1l1, Got1; aspartate aminotransferase, mitochondrial: Got2.
* 3-Sulfino-L-alanine <=> L-Cysteine. L-Cysteine + Oxygen <=> 3-Sulfino-L-alanine (R00893, EC 1.13.11.20). Catalysed by cysteine dioxygenase: Cdo1 (114710062).
* L-Cysteine + [Enzyme]-cysteine <=> [Enzyme]-S-sulfanylcysteine. [Enzyme]-cysteine + L-Cysteine <=> [Enzyme]-S-sulfanylcysteine + L-Alanine (R07460, EC 2.8.1.7). Catalysed by cysteine desulfurase: Nfs1 (114706525).
* 3-Sulfino-L-alanine <=> Hypotaurine. 3-Sulfino-L-alanine <=> Hypotaurine + CO2 (R02466, EC 4.1.1.15, 4.1.1.29). Catalysed by glutamate decarboxylase: Gad1; sulfinoalanine decarboxylase / aspartate 1-decarboxylase: Csad, Gadl1.
* Taurine <=> L-Cysteate. L-Cysteate <=> Taurine + CO2 (R01682, EC 4.1.1.15, 4.1.1.29). Catalysed by glutamate decarboxylase: Gad1; sulfinoalanine decarboxylase / aspartate 1-decarboxylase: Csad, Gadl1.
* Hypotaurine <=> Taurine. Hypotaurine + NADPH + H+ + Oxygen <=> Taurine + NADP+ + H2O (R12959, EC 1.8.1.-). Catalysed by dimethylaniline monooxygenase (N-oxide forming) / hypotaurine monooxygenase: Fmo5 (114680902), 114689956, 114689957, Fmo1 (114689959), 114689960, 114690013, 114690014, 114690015, 114690025, 119087492.
* Mercaptopyruvate <=> L-Cysteine. L-Cysteine + 2-Oxoglutarate <=> Mercaptopyruvate + Glutamate (R00896, EC 2.6.1.1). Catalysed by aspartate aminotransferase, cytoplasmic: Got1l1, Got1; aspartate aminotransferase, mitochondrial: Got2.
* Phosphoenolpyruvate <=> Pyruvate. Nucleoside triphosphate + Pyruvate <=> NDP + Phosphoenolpyruvate (R02320, EC 2.7.1.40). Catalysed by pyruvate kinase: 114682541, Pkm; pyruvate kinase isozymes R/L: Pklr.
* Oxaloacetate <=> L-Aspartate. L-Aspartate + H2O + Oxygen <=> Oxaloacetate + Ammonia + Hydrogen peroxide (R00357, EC 1.4.3.2). Catalysed by L-amino-acid oxidase: Il4i1, 114686459, 114704946.
* 2-Oxoglutarate <=> Succinyl-CoA. 2-Oxoglutarate + CoA + NAD+ <=> Succinyl-CoA + CO2 + NADH + H+ (R08549, EC 1.2.1.105). Catalysed by 2-oxoglutarate dehydrogenase E1 component: Ogdh, Ogdhl; dihydrolipoyl dehydrogenase: Dld; 2-oxoglutarate dehydrogenase E2 component (dihydrolipoamide succinyltransferase): Dlst.
* D-Glutamate <=> D-Glutamine. D-Glutamine + H2O <=> D-Glutamate + Ammonia (R01579, EC 3.5.1.2). Catalysed by glutaminase: Gls2, Gls.
* D-Glutamate <=> 5-Oxo-D-proline. D-Glutamate <=> 5-Oxo-D-proline + H2O (R01583, EC 4.2.1.48). Catalysed by D-glutamate cyclase: Dglucy (114705025).
* trans,trans-Farnesyl diphosphate <=> Squalene. 2 trans,trans-Farnesyl diphosphate + NADPH + H+ <=> Squalene + 2 Diphosphate + NADP+ (R06223, EC 2.5.1.21). Catalysed by farnesyl-diphosphate farnesyltransferase: Fdft1.
* Lanosterol <=> 4,4-Dimethyl-5alpha-cholesta-8,14,24-trien-3beta-ol. Lanosterol + 6 Reduced ferredoxin + 6 H+ + 3 Oxygen <=> 4,4-Dimethyl-5alpha-cholesta-8,14,24-trien-3beta-ol + Formate + 6 Oxidized ferredoxin + 4 H2O (R12323, EC 1.14.15.36). Catalysed by sterol 14alpha-demethylase: 114688078.
* Zymosterol <=> 5alpha-Cholesta-7,24-dien-3beta-ol (R04804, EC 5.3.3.5). Catalysed by cholestenol Delta-isomerase: Ebp.
* Desmosterol <=> Cholesterol. Cholesterol + NADP+ <=> Desmosterol + H+ + NADPH (R01457, EC 1.3.1.72). Catalysed by Delta24-sterol reductase: Dhcr24.
* 7-Dehydrodesmosterol <=> 7-Dehydrocholesterol. 7-Dehydrodesmosterol + NADPH + H+ <=> 7-Dehydrocholesterol + NADP+ (R07507, EC 1.3.1.72). Catalysed by Delta24-sterol reductase: Dhcr24.
* Lathosterol <=> 5alpha-Cholesta-7,24-dien-3beta-ol. Lathosterol + NADP+ <=> 5alpha-Cholesta-7,24-dien-3beta-ol + NADPH + H+ (R05703, EC 1.3.1.72). Catalysed by Delta24-sterol reductase: Dhcr24.
* 2-Methylpropanoyl-CoA <=> 2-Methylprop-2-enoyl-CoA. 2-Methylpropanoyl-CoA + Acceptor <=> 2-Methylprop-2-enoyl-CoA + Reduced acceptor (R02661, EC 1.3.8.1, 1.3.8.5, 1.3.8.7, 1.3.99.-). Catalysed by butyryl-CoA dehydrogenase: Acads; acyl-CoA dehydrogenase: Acadm; short-chain 2-methylacyl-CoA dehydrogenase: Acadsb; isobutyryl-CoA dehydrogenase: Acad8 (114702585).
* 2-Methylprop-2-enoyl-CoA <=> (S)-3-Hydroxyisobutyryl-CoA. 2-Methylprop-2-enoyl-CoA + H2O <=> (S)-3-Hydroxyisobutyryl-CoA (R04224, EC 4.2.1.17). Catalysed by enoyl-CoA hydratase: Echs1; enoyl-CoA hydratase / 3-hydroxyacyl-CoA dehydrogenase / 3,2-trans-enoyl-CoA isomerase: Ehhadh, 114684664, 114687893; enoyl-CoA hydratase / long-chain 3-hydroxyacyl-CoA dehydrogenase: Hadha.
* (S)-3-Hydroxyisobutyryl-CoA <=> (S)-3-Hydroxyisobutyrate. (S)-3-Hydroxyisobutyryl-CoA + H2O <=> CoA + (S)-3-Hydroxyisobutyrate (R05064, EC 3.1.2.4). Catalysed by 3-hydroxyisobutyryl-CoA hydrolase: Hibch.
* (S)-3-Hydroxyisobutyrate <=> (S)-Methylmalonate semialdehyde. (S)-3-Hydroxyisobutyrate + NAD+ <=> (S)-Methylmalonate semialdehyde + NADH + H+ (R05066, EC 1.1.1.31). Catalysed by 3-hydroxyisobutyrate dehydrogenase: Hibadh (114689730), 114707455.
* (S)-Methylmalonate semialdehyde <=> Propanoyl-CoA. (S)-Methylmalonate semialdehyde + CoA + NAD+ <=> Propanoyl-CoA + CO2 + NADH + H+ (R00935, EC 1.2.1.27). Catalysed by malonate-semialdehyde dehydrogenase (acetylating) / methylmalonate-semialdehyde dehydrogenase: Aldh6a1.
* (S)-Methylmalonate semialdehyde <=> Methylmalonate. (S)-Methylmalonate semialdehyde + NAD+ + H2O <=> Methylmalonate + NADH + H+ (R03869, EC 1.2.1.3). Catalysed by aldehyde dehydrogenase (NAD+): Aldh2, Aldh3a2, Aldh1b1, Aldh16a1; aldehyde dehydrogenase family 9 member A1: Aldh9a1, 114694603, 114695271; aldehyde dehydrogenase family 7 member A1: Aldh7a1.
* (S)-Methylmalonate semialdehyde <=> Methylmalonate. Methylmalonate + Hydrogen peroxide <=> (S)-Methylmalonate semialdehyde + Oxygen + H2O (R03871, EC 1.2.3.1). Catalysed by aldehyde oxidase: 114704265, 114704588, 114704606, 114704613.
* (S)-Methylmalonate semialdehyde <=> L-3-Aminoisobutanoate. L-3-Aminoisobutanoate + 2-Oxoglutarate <=> (S)-Methylmalonate semialdehyde + L-Glutamate (R04188, EC 2.6.1.22). Catalysed by 4-aminobutyrate aminotransferase / (S)-3-amino-2-methylpropionate transaminase: Abat.
* 2-Methylpropanoyl-CoA <=> [Dihydrolipoyllysine-residue (2-methylpropanoyl)transferase] S-(2-methylpropanoyl)dihydrolipoyllysine. 2-Methylpropanoyl-CoA + Enzyme N6-(dihydrolipoyl)lysine <=> CoA + [Dihydrolipoyllysine-residue (2-methylpropanoyl)transferase] S-(2-methylpropanoyl)dihydrolipoyllysine (R02662, EC 2.3.1.168). Catalysed by 2-oxoisovalerate dehydrogenase E2 component (dihydrolipoyl transacylase): Dbt.
* (9Z,12Z,15Z)-Octadecatrienoic acid <=> Phosphatidylcholine. Phosphatidylcholine + H2O <=> 1-Acyl-sn-glycero-3-phosphocholine + (9Z,12Z,15Z)-Octadecatrienoic acid (R07859, EC 3.1.1.4). Catalysed by secretory phospholipase A2: 114681301, Pla2g1b (114681304), 114681335, 114682603, Pla2g12a (114682727), 114687364, 114687366, 114687369, 114689085, 114689271, 114689380, Pla2g3 (114694030), Pla2g2e (114697140), Pla2g2d (114697141), Pla2g2f (114697142), Pla2g5 (114697183), Pla2g2a (114697184), Pla2g2c (114697187), 114703420, 114707339, Pla2g12b (114708892), 119086582, 119086583, 119087084, 119087086, 119087201; phospholipase B1, membrane-associated: Plb1 (114696285); cytosolic phospholipase A2: Pla2g4e (114681114), Pla2g4b (114681118), Pla2g4d (114681139), Pla2g4f (114681142), Pla2g4a (114696773), Pla2g4c (114703899); calcium-independent phospholipase A2: Pla2g6 (114694258); HRAS-like suppressor 3: 114680680.
* Phosphatidylcholine <=> Phosphatidate. Phosphatidylcholine + H2O <=> Phosphatidate + Choline (R01310, EC 3.1.4.4). Catalysed by phospholipase D1/2: Pld2 (114687550), Pld1 (114697539); phospholipase D3/4: Pld3 (114681533), Pld4 (114703041).
* Phosphatidylcholine <=> Phosphatidylserine. Phosphatidylcholine + L-Serine <=> Phosphatidylserine + Choline (R07377). Catalysed by phosphatidylserine synthase 1: Ptdss1 (114709797).
* (9Z,12Z,15Z)-Octadecatrienoic acid <=> Phosphatidylcholine. Phosphatidylcholine + H2O <=> 2-Acyl-sn-glycero-3-phosphocholine + (9Z,12Z,15Z)-Octadecatrienoic acid (R07860, EC 3.1.1.32). Catalysed by HRAS-like suppressor 3: 114680680.
* Phenylpyruvate <=> 2-Hydroxyphenylacetate. Phenylpyruvate + Oxygen <=> 2-Hydroxyphenylacetate + CO2 (R01372, EC 1.13.11.27). Catalysed by 4-hydroxyphenylpyruvate dioxygenase: Hpd.
* Phenylpyruvate <=> 2-Hydroxy-3-phenylpropenoate (R01378, EC 5.3.2.1). Catalysed by phenylpyruvate tautomerase: Mif (114696499).
* L-Phenylalanine <=> Phenylpyruvate. L-Phenylalanine + H2O + Oxygen <=> Phenylpyruvate + Ammonia + Hydrogen peroxide (R00689, EC 1.4.3.2). Catalysed by L-amino-acid oxidase: Il4i1, 114686459, 114704946.
* Phenylacetic acid <=> Phenylacetaldehyde. Phenylacetaldehyde + NAD+ + H2O <=> Phenylacetic acid + NADH + H+ (R02536, EC 1.2.1.5). Catalysed by aldehyde dehydrogenase (NAD(P)+): Aldh3a1, Aldh3b1, 114695284, 114695306.
* Phenylacetic acid <=> Phenylacetaldehyde. Phenylacetaldehyde + NADP+ + H2O <=> Phenylacetic acid + NADPH + H+ (R02537, EC 1.2.1.5). Catalysed by aldehyde dehydrogenase (NAD(P)+): Aldh3a1, Aldh3b1, 114695284, 114695306.
* 3-Fumarylpyruvate <=> Fumarate + Pyruvate. 3-Fumarylpyruvate + H2O <=> Fumarate + Pyruvate (R01085, EC 3.7.1.5). Catalysed by acylpyruvate hydrolase: Fahd1 (114681222).
* Gentisate aldehyde <=> 2,5-Dihydroxybenzoate. 2,5-Dihydroxybenzoate + Hydrogen peroxide <=> Gentisate aldehyde + Oxygen + H2O (R02657, EC 1.2.3.1). Catalysed by aldehyde oxidase: 114704265, 114704588, 114704606, 114704613.
* L-Phenylalanine <=> Phenethylamine. L-Phenylalanine <=> Phenethylamine + CO2 (R00699, EC 4.1.1.28). Catalysed by aromatic-L-amino-acid/L-tryptophan decarboxylase: Ddc.
* L-Phenylalanine <=> L-Tyrosine. Tetrahydrobiopterin + L-Phenylalanine + Oxygen <=> Dihydrobiopterin + L-Tyrosine + H2O (R01795, EC 1.14.16.1). Catalysed by phenylalanine-4-hydroxylase: Pah (114700618).
* L-Tyrosine + 3,4-Dihydroxy-L-phenylalanine <=> Dopaquinone. 3,4-Dihydroxy-L-phenylalanine + L-Tyrosine + Oxygen <=> Dopaquinone + 3,4-Dihydroxy-L-phenylalanine + H2O (R02078, EC 1.14.18.1). Catalysed by tyrosinase: Tyr.
* 3-(4-Hydroxyphenyl)pyruvate <=> 2-Hydroxy-3-(4-hydroxyphenyl)propenoate (R03342, EC 5.3.2.1). Catalysed by phenylpyruvate tautomerase: Mif.
* 4-Hydroxyphenylacetaldehyde <=> 4-Hydroxyphenylacetate. 4-Hydroxyphenylacetaldehyde + NAD+ + H2O <=> 4-Hydroxyphenylacetate + NADH + H+ (R02695, EC 1.2.1.5). Catalysed by aldehyde dehydrogenase (NAD(P)+): Aldh3a1, Aldh3b1, 114695284, 114695306.
* 4-Hydroxyphenylacetaldehyde <=> 4-Hydroxyphenylacetate. 4-Hydroxyphenylacetaldehyde + NADP+ + H2O <=> 4-Hydroxyphenylacetate + NADPH + H+ (R02697, EC 1.2.1.5). Catalysed by aldehyde dehydrogenase (NAD(P)+): Aldh3a1, Aldh3b1, 114695284, 114695306.
* Mandelonitrile <=> Prunasin. Prunasin + H2O <=> Mandelonitrile + D-Glucose (R02558, EC 3.2.1.21). Catalysed by beta-glucosidase: 114690923.
* Prunasin <=> Amygdalin. Prunasin + D-Glucose <=> Amygdalin + H2O (R02985, EC 3.2.1.21). Catalysed by beta-glucosidase: 114690923.
* Quercetin <=> Isoquercitrin. Isoquercitrin + H2O <=> Quercetin + beta-D-Glucose (R13065, EC 3.2.1.21). Catalysed by beta-glucosidase: 114690923.
* 4-Coumaryl alcohol <=> p-Hydroxyphenyl lignin (R04007, EC 1.11.1.7). Catalysed by peroxiredoxin 6: Prdx6 (114689972).
* Coniferyl alcohol <=> Guaiacyl lignin (R02596, EC 1.11.1.7). Catalysed by peroxiredoxin 6: Prdx6.
* Sinapyl alcohol <=> Syringyl lignin (R03919, EC 1.11.1.7). Catalysed by peroxiredoxin 6: Prdx6.
* cis-Aconitate <=> Itaconate. cis-Aconitate <=> Itaconate + CO2 (R02243, EC 4.1.1.6). Catalysed by aconitate decarboxylase: Acod1 (114690163).
